One subsystem of universe_cyanobacteria (cdanielmachado/carveme), a genome-scale metabolic model of an organism or community that the file does not name: 141 reactions.
The model file names no subsystems; reactions are grouped by the subsystem or pathway that their identifiers have in BiGG, VMH, KEGG or MetaCyc, so a group may be only a fragment of its pathway.

- Silver [cytosol] + H+ [extracellular space] → Silver [extracellular space] + H+ [cytosol]. Silver transport out via proton antiport, no gene assigned.
- Arsenate + 2 Reduced glutathione + 2 H+ → Arsenite + Oxidized glutathione + H2O in the cytosol. Arsenate reductase (EC 1.20.4.1), no gene assigned.
- Calcium [cytosol] + H+ [periplasm] → Calcium [periplasm] + H+ [cytosol]. Calcium (Ca+2) transport out via proton antiport (periplasm), no gene assigned.
- Calcium [cytosol] + Sodium [periplasm] ⇌ Calcium [periplasm] + Sodium [cytosol]. Calcium / sodium antiporter (1:1), no gene assigned.
- 2 Coprogen + FADH2 → 2 Coprogen unloaded (no Fe(III)) + FAD + 2 Fe2+ + 2 H+ in the cytosol. Coprogen(Fe(III)) reductase, no gene assigned.
- Coprogen unloaded (no Fe(III)) [cytosol] + H+ [periplasm] → Coprogen unloaded (no Fe(III)) [periplasm] + H+ [cytosol]. Coprogen unloaded secretion, no gene assigned.
- Coprogen unloaded (no Fe(III)) [periplasm] + H+ [periplasm] → Coprogen unloaded (no Fe(III)) [extracellular space] + H+ [cytosol]. Coprogen unloaded secretion (extracellular), no gene assigned.
- Coprogen unloaded (no Fe(III)) + Iron (Fe3+) → Coprogen in the extracellular space. Coprogen Fe-loading reaction (spontaneaous), no gene assigned.
- Fe2+ [cytosol] + H+ [periplasm] → Fe2+ [periplasm] + H+ [cytosol]. Iron (Fe+2) transport out via proton antiport (periplasm), no gene assigned.
- ATP [cytosol] + Fe2+ [periplasm] + H2O [cytosol] → ADP [cytosol] + Fe2+ [cytosol] + H+ [cytosol] + Phosphate [cytosol]. Iron (II) transport via ABC system (periplasm), no gene assigned.
- 4 Fe2+ + 4 H+ + O2 → 4 Iron (Fe3+) + 2 H2O in the cytosol. Ferroxidase (EC 1.16.3.1), no gene assigned.
- Fe2+ [periplasm] + H+ [periplasm] → Fe2+ [cytosol] + H+ [cytosol]. Iron (II) transport in via proton symport (periplasm), no gene assigned.
- Fe2+ [periplasm] → Fe2+ [cytosol]. Iron (+2) transport in via permease (no H+), no gene assigned.
- 4 Fe2+ + 4 H+ + O2 → 4 Iron (Fe3+) + 2 H2O in the periplasm. Ferroxidase (EC 1.16.3.1), no gene assigned.
- ATP [cytosol] + Iron (Fe3+) [periplasm] + H2O [cytosol] → ADP [cytosol] + Iron (Fe3+) [cytosol] + H+ [cytosol] + Phosphate [cytosol]. Iron (III) transport via ABC system (periplasm to cytoplasm) (EC 3.6.3.30), no gene assigned.
- 2 Coprogen + Reduced FMN → 2 Coprogen unloaded (no Fe(III)) + 2 Fe2+ + FMN C17H19N4O9P + 2 H+ in the cytosol. Coprogen(Fe(III)) reductase, no gene assigned.
- 2 Coprogen + Reduced riboflavin → 2 Coprogen unloaded (no Fe(III)) + 2 Fe2+ + 2 H+ + Riboflavin C17H20N4O6 in the cytosol. Coprogen(Fe(III)) reductase, no gene assigned.
- 4 Cu+ + 4 H+ + O2 → 4 Copper + 2 H2O in the periplasm. Cuprous Oxidase (Cu+1) (EC 1.16.3), no gene assigned.
- Copper [periplasm] → Copper [cytosol]. Copper transport in via permease (no H+), no gene assigned.
- ATP [cytosol] + Copper [cytosol] + H2O [cytosol] → ADP [cytosol] + Copper [periplasm] + H+ [cytosol] + Phosphate [cytosol]. Copper (Cu+2) ABC transporter (periplasm) (EC 3.6.3, 3.6.3.4), no gene assigned.
- Hydrogen cyanide + Thiosulfate → H+ + Sulfite + Thiocyanate in the periplasm. Cyanide sulfurtransferase (periplasmic) (EC 2.8.1.1), no gene assigned.
- 2-3-dihydroxybenzoylserine trimer + Iron (Fe3+) → 2-3-dihydroxybenzoylserine trimer-Fe-III in the extracellular space. 23dhbsz3 Fe III sequestration, no gene assigned.
- 2-3-dihydroxybenzoylserine trimer-Fe-III [extracellular space] + H+ [periplasm] → 2-3-dihydroxybenzoylserine trimer-Fe-III [periplasm] + H+ [cytosol]. 23dhbsz3  Fe III import, no gene assigned.
- ATP [cytosol] + 2-3-dihydroxybenzoylserine trimer-Fe-III [periplasm] + H2O [cytosol] → ADP [cytosol] + 2-3-dihydroxybenzoylserine trimer-Fe-III [cytosol] + H+ [cytosol] + Phosphate [cytosol]. 23dhbsz3 Fe III transport via ABC system periplasm, no gene assigned.
- 2 2-3-dihydroxybenzoylserine trimer-Fe-III + NADPH → 2 2-3-dihydroxybenzoylserine trimer + 2 Fe2+ + 3 H+ + NADP+ in the cytosol. Fe(III)-(2,3-dihydroxybenzoylserine)3 reductase via NADPH, no gene assigned.
- 2-3-dihydroxybenzoylserine trimer + H2O → 2-3-dihydroxybenzoylserine dimer + 2,3-dihydroxybenzoylserine + H+ in the cytosol. 23DHBS polymer hydrolase, no gene assigned.
- 2-3-dihydroxybenzoylserine dimer + H2O → 2 2,3-dihydroxybenzoylserine + H+ in the cytosol. 23DHBS polymer hydrolase, no gene assigned.
- FADH2 + 2 2-3-dihydroxybenzoylserine trimer-Fe-III → 2 2-3-dihydroxybenzoylserine trimer + FAD + 2 Fe2+ + 4 H+ in the cytosol. Fe3dhbzs3 Fe III reduction and offloading, no gene assigned.
- 2 2-3-dihydroxybenzoylserine trimer-Fe-III + Reduced FMN → 2 2-3-dihydroxybenzoylserine trimer + 2 Fe2+ + FMN C17H19N4O9P + 4 H+ in the cytosol. Fe3dhbzs3 Fe III reduction and offloading, no gene assigned.
- 2 2-3-dihydroxybenzoylserine trimer-Fe-III + Reduced riboflavin → 2 2-3-dihydroxybenzoylserine trimer + 2 Fe2+ + 4 H+ + Riboflavin C17H20N4O6 in the cytosol. Fe3dhbzs3 Fe III reduction and offloading, no gene assigned.
- Enterochelin [periplasm] + H2O [cytosol] → 2-3-dihydroxybenzoylserine trimer [periplasm]. Enterobactin hydrolase, no gene assigned.
- Reduced FMN + Isethionic acid + O2 → FMN C17H19N4O9P + Glycolaldehyde + H2O + H+ + Sulfite in the cytosol. FMNH2-dependent monooxygenase (EC 1.14.14.5), no gene assigned.
- Reduced FMN + Methanesulfonate + O2 → Formaldehyde + FMN C17H19N4O9P + H2O + H+ + Sulfite in the cytosol. FMNH2-dependent monooxygenase (methanesulfonate) (EC 1.14.14.34, 1.14.14.5, 1.14.14.), no gene assigned.
- Ethanesulfonate + Reduced FMN + O2 → Acetaldehyde + FMN C17H19N4O9P + H2O + H+ + Sulfite in the cytosol. FMNH2-dependent monooxygenase (ethanesulfonate), no gene assigned.
- Butanesulfonate + Reduced FMN + O2 → Butanal + FMN C17H19N4O9P + H2O + H+ + Sulfite in the cytosol. FMNH2-dependent monooxygenase (butanesulfonate) (EC 1.14.14.5), no gene assigned.
- Reduced FMN + O2 + Sulfoacetate → FMN C17H19N4O9P + Glyoxylate + H2O + H+ + Sulfite in the cytosol. FMNH2-dependent monooxygenase (sulfoacetate), no gene assigned.
- 2 Fe(III)dicitrate + NADPH → 4 Citrate + 2 Fe2+ + H+ + NADP+ in the cytosol. Ferric-dicitrate reductase via nadph, no gene assigned.
- 2 ATP + 2 Citrate + 3 H+ + Ornithine → 2 AMP + 2 Diphosphate + Staphyloferrin A in the cytosol. Staphyloferrin A synthase, no gene assigned.
- ATP [cytosol] + Fe(III)dicitrate [periplasm] + H2O [cytosol] → ADP [cytosol] + 2 Citrate [cytosol] + Iron (Fe3+) [cytosol] + H+ [cytosol] + Phosphate [cytosol]. Iron transport from ferric-dicitrate via ABC system (periplasm), no gene assigned.
- 2 Citrate + Iron (Fe3+) → Fe(III)dicitrate in the extracellular space. Dicitrate Fe(III) binding (spontaneous), no gene assigned.
- ATP [cytosol] + Ferric 2,3-dihydroxybenzoylserine [periplasm] + H2O [cytosol] → ADP [cytosol] + Ferric 2,3-dihydroxybenzoylserine [cytosol] + H+ [cytosol] + Phosphate [cytosol]. Ferric 2,3-dihydroxybenzoylserine transport via ABC system (periplasm), no gene assigned.
- Ferric 2,3-dihydroxybenzoylserine → 2,3-dihydroxybenzoylserine + Iron (Fe3+) in the cytosol. Release of Fe(III) from ferric 2,3-dihydroxybenzoylserine, no gene assigned.
- ATP [cytosol] + Fe(III)hydroxamate [periplasm] + H2O [cytosol] → ADP [cytosol] + Fe(III)hydroxamate [cytosol] + H+ [cytosol] + Phosphate [cytosol]. Ferric-dicitrate transport via ABC system (periplasm), no gene assigned.
- FADH2 + 2 Fe(III)hydroxamate → FAD + 2 Fe2+ + 2 Fe(III)hydoxamate, unloaded + 2 H+ in the cytosol. Fe(III)hydroxamate reductase, no gene assigned.
- Fe(III)hydoxamate, unloaded [cytosol] + H+ [periplasm] → Fe(III)hydoxamate, unloaded [periplasm] + H+ [cytosol]. Fe(III)hydroxamate unloaded secretion, no gene assigned.
- Fe(III)hydoxamate, unloaded [periplasm] + H+ [periplasm] → Fe(III)hydoxamate, unloaded [extracellular space] + H+ [cytosol]. Fe(III)hydroxamate unloaded secretion (extracellular), no gene assigned.
- Iron (Fe3+) + Fe(III)hydoxamate, unloaded → Fe(III)hydroxamate in the extracellular space. Fe(III) hydroxamate Fe-loading reaction (spontaneaous), no gene assigned.
- 2 Fe(III)hydroxamate + Reduced FMN → 2 Fe2+ + 2 Fe(III)hydoxamate, unloaded + FMN C17H19N4O9P + 2 H+ in the cytosol. Fe(III)hydroxamate reductase, no gene assigned.
- 2 Fe(III)hydroxamate + Reduced riboflavin → 2 Fe2+ + 2 Fe(III)hydoxamate, unloaded + 2 H+ + Riboflavin C17H20N4O6 in the cytosol. Fe(III)hydroxamate reductase, no gene assigned.
- ATP [cytosol] + Fe-enterobactin [periplasm] + H2O [cytosol] → ADP [cytosol] + Fe-enterobactin [cytosol] + H+ [cytosol] + Phosphate [cytosol]. Fe-enterobactin transport via ABC system (periplasm) (EC 3.6.3.34), no gene assigned.
- Fe-enterobactin + 3 H2O → 3 2,3-dihydroxybenzoylserine + Iron (Fe3+) + 2 H+ in the cytosol. Enterochelin Esterase (Fe containing), no gene assigned.
- Fe-enterobactin + H2O + H+ → 2-3-dihydroxybenzoylserine trimer-Fe-III in the cytosol. Enterochelin Esterase (Fe containing), no gene assigned.
- FADH2 + 2 Fe-enterobactin → 2 Enterochelin + FAD + 2 Fe2+ + 2 H+ in the cytosol. Fe-enterobactin reduction (Fe(III)-unloading), no gene assigned.
- Enterochelin + 3 H2O → 3 2,3-dihydroxybenzoylserine + 2 H+ in the cytosol. Enterochelin Esterase (EC 3.1.1), no gene assigned.
- Enterochelin + UDPglucose → Enterobactin monoglycosylated + H+ + UDP in the cytosol. Glycosyl transferase, no gene assigned.
- Enterobactin monoglycosylated + UDPglucose → H+ + Salmochelin-S4 + UDP in the cytosol. Glycosyl transferase, no gene assigned.
- Enterochelin + H2O → 2-3-dihydroxybenzoylserine trimer in the cytosol. Enterobactin hydrolase, no gene assigned.
- 2 Fe-enterobactin + Reduced FMN → 2 Enterochelin + 2 Fe2+ + FMN C17H19N4O9P + 2 H+ in the cytosol. Fe-enterobactin reduction (Fe(III)-unloading), no gene assigned.
- 2 Fe-enterobactin + Reduced riboflavin → 2 Enterochelin + 2 Fe2+ + 2 H+ + Riboflavin C17H20N4O6 in the cytosol. Fe-enterobactin reduction (Fe(III)-unloading), no gene assigned.
- 2 Fe-enterobactin + NADPH → 2 Enterochelin + 2 Fe2+ + H+ + NADP+ in the cytosol. Fe-enterobactin reduction via nadph, no gene assigned.
- Enterochelin [periplasm] + H+ [periplasm] → Enterochelin [extracellular space] + H+ [cytosol]. Enterochelin transport (secretion periplasm), no gene assigned.
- Enterochelin + Iron (Fe3+) → Fe-enterobactin in the extracellular space. Enterobactin Fe(III) binding (spontaneous), no gene assigned.
- ATP [cytosol] + Generic ferrioxamine-Fe-III [periplasm] + H2O [cytosol] → ADP [cytosol] + Generic ferrioxamine-Fe-III [cytosol] + H+ [cytosol] + Phosphate [cytosol]. Ferroxamine transport via ABC system (periplasm), no gene assigned.
- FADH2 + 2 Generic ferrioxamine-Fe-III → FAD + 2 Fe2+ + 2 Ferroxamine minus Fe(3) + 2 H+ in the cytosol. Ferroxamine reductase, no gene assigned.
- Ferroxamine minus Fe(3) [cytosol] + H+ [periplasm] → Ferroxamine minus Fe(3) [periplasm] + H+ [cytosol]. Ferroxamine (minus Fe3) secretion (to periplasm), no gene assigned.
- Ferroxamine minus Fe(3) [periplasm] + H+ [periplasm] → Ferroxamine minus Fe(3) [extracellular space] + H+ [cytosol]. Ferroxamine (minus Fe3) secretion (to extracellular), no gene assigned.
- Iron (Fe3+) + Ferroxamine minus Fe(3) → Generic ferrioxamine-Fe-III in the extracellular space. Ferroxamine Fe3-loading reaction (spontaneous), no gene assigned.
- 2 Generic ferrioxamine-Fe-III + Reduced FMN → 2 Fe2+ + 2 Ferroxamine minus Fe(3) + FMN C17H19N4O9P + 2 H+ in the cytosol. Ferroxamine reductase, no gene assigned.
- 2 Generic ferrioxamine-Fe-III + Reduced riboflavin → 2 Fe2+ + 2 Ferroxamine minus Fe(3) + 2 H+ + Riboflavin C17H20N4O6 in the cytosol. Ferroxamine reductase, no gene assigned.
- Hydrogen sulfide + 2 O2 → 2 H+ + Sulfate in the cytosol. Hydrogen sulfide oxidation, no gene assigned.
- ATP [cytosol] + H2O [cytosol] + Mercury charged 2 [cytosol] → ADP [cytosol] + H+ [cytosol] + Mercury charged 2 [periplasm] + Phosphate [cytosol]. Mercury (Hg+2) ABC transporter (periplasm), no gene assigned.
- H+ [periplasm] + Mercury charged 2 [cytosol] → H+ [cytosol] + Mercury charged 2 [periplasm]. Mercury (Hg+2) transport out via proton antiport (periplasm), no gene assigned.
- ATP [cytosol] + H2O [cytosol] + Molybdate [periplasm] → ADP [cytosol] + H+ [cytosol] + Molybdate [cytosol] + Phosphate [cytosol]. Molybdate transport via ABC system (periplasm) (EC 3.6.3.29), no gene assigned.
- Nitrous oxide [periplasm] ⇌ Nitrous oxide [cytosol]. Nitrious oxide transport (diffusion), no gene assigned.
- 3 H+ [periplasm] + 2 Sodium [cytosol] → 3 H+ [cytosol] + 2 Sodium [periplasm]. Sodium proton antiporter (H:NA is 1.5) (periplasm), no gene assigned.
- 2 H+ [periplasm] + Sodium [cytosol] → 2 H+ [cytosol] + Sodium [periplasm]. Sodium proton antiporter (H:NA is 2) (periplasm), no gene assigned.
- H+ [periplasm] + Sodium [cytosol] → H+ [cytosol] + Sodium [periplasm]. Sodium transport out via proton antiport (cytoplasm to periplasm), no gene assigned.
- Ammonium [periplasm] ⇌ Ammonium [cytosol]. Ammonia reversible transport (periplasm), no gene assigned.
- L-Arginine + NADPH + O2 → H2O + NADP+ + N-(omega)-Hydroxyarginine in the cytosol. Nitric Oxide Synthase (intermediate forming), no gene assigned.
- NADPH + 2 N-(omega)-Hydroxyarginine + O2 ⇌ 2 L-Citrulline + 3 H+ + NADP+ + 2 Nitric oxide in the cytosol. N-omega-Hydroxyarginine NADPH oxygen oxidoreductase, no gene assigned.
- Nitric oxide [periplasm] ⇌ Nitric oxide [cytosol]. NO transport (diffusion), no gene assigned.
- O2 [periplasm] ⇌ O2 [cytosol]. O2 transport via diffusion (periplasm), no gene assigned.
- H+ [periplasm] + Phosphate [periplasm] → H+ [cytosol] + Phosphate [cytosol]. Phosphate reversible transport via symport (periplasm), no gene assigned.
- Phosphate [cytosol] → Phosphate [periplasm]. Phosphate export via facillated diffusion (periplasm), no gene assigned.
- ATP [cytosol] + H2O [cytosol] + Phosphate [periplasm] → ADP [cytosol] + H+ [cytosol] + 2 Phosphate [cytosol]. Phosphate transport via ABC system (uptake, periplasm) (EC 3.6.3.27), no gene assigned.
- Iron (Fe3+) + Salmochelin-S2 → Salmochelin-S2-Fe-III in the extracellular space. Salmochelin s2 Fe III sequestration, no gene assigned.
- H+ [periplasm] + Salmochelin-S2-Fe-III [extracellular space] → H+ [cytosol] + Salmochelin-S2-Fe-III [periplasm]. Salmochelin s2 Fe III import, no gene assigned.
- ATP [cytosol] + H2O [cytosol] + Salmochelin-S2-Fe-III [periplasm] → ADP [cytosol] + H+ [cytosol] + Phosphate [cytosol] + Salmochelin-S2-Fe-III [cytosol]. Salmochelin s2 Fe III transport via ABC system periplasm, no gene assigned.
- FADH2 + 2 Salmochelin-S2-Fe-III → FAD + 2 Fe2+ + 4 H+ + 2 Salmochelin-S2 in the cytosol. Salmochelin s2 Fe III reduction and offloading, no gene assigned.
- H2O + Salmochelin-S2 → Salmochelin-S1 + Salmochelin-SX in the cytosol. Salmochelin s2 hydrolase, no gene assigned.
- H2O + Salmochelin-S1 → 2,3-dihydroxybenzoylserine + Salmochelin-SX + H+ in the cytosol. Salmochelin s1 hydrolase, no gene assigned.
- Reduced FMN + 2 Salmochelin-S2-Fe-III → 2 Fe2+ + FMN C17H19N4O9P + 4 H+ + 2 Salmochelin-S2 in the cytosol. Salmochelin s2 Fe III reduction and offloading, no gene assigned.
- Reduced riboflavin + 2 Salmochelin-S2-Fe-III → 2 Fe2+ + 4 H+ + Riboflavin C17H20N4O6 + 2 Salmochelin-S2 in the cytosol. Salmochelin s2 Fe III reduction and offloading, no gene assigned.
- H2O + Salmochelin-S4-Fe-III → Salmochelin-S2-Fe-III in the periplasm. Salmochelin s4 fe3 hydrolase, no gene assigned.
- ATP [cytosol] + H2O [cytosol] + Salmochelin-S4-Fe-III [periplasm] → ADP [cytosol] + H+ [cytosol] + Phosphate [cytosol] + Salmochelin-S4-Fe-III [cytosol]. Salmochelin S4 Fe III transport via ABC system periplasm, no gene assigned.
- FADH2 + 2 Salmochelin-S4-Fe-III → FAD + 2 Fe2+ + 4 H+ + 2 Salmochelin-S4 in the cytosol. Salmochelin S4 Fe III reduction Fe III unloading, no gene assigned.
- Reduced FMN + 2 Salmochelin-S4-Fe-III → 2 Fe2+ + FMN C17H19N4O9P + 4 H+ + 2 Salmochelin-S4 in the cytosol. Salmochelin S4 Fe III reduction Fe III unloading, no gene assigned.
- Reduced riboflavin + 2 Salmochelin-S4-Fe-III → 2 Fe2+ + 4 H+ + Riboflavin C17H20N4O6 + 2 Salmochelin-S4 in the cytosol. Salmochelin S4 Fe III reduction Fe III unloading, no gene assigned.
- H2O + Salmochelin-S4 → Salmochelin-S2 in the periplasm. Salmochelin s4 hydrolase, no gene assigned.
- H+ [periplasm] + Salmochelin-S4 [periplasm] → H+ [cytosol] + Salmochelin-S4 [extracellular space]. Salmochelin S4 transport secretion periplasm, no gene assigned.
- Iron (Fe3+) + Salmochelin-S4 → Salmochelin-S4-Fe-III in the extracellular space. Salmochelin S4 Fe III binding spontaneous, no gene assigned.
- ATP [cytosol] + H2O [cytosol] + Selenate [periplasm] → ADP [cytosol] + H+ [cytosol] + Phosphate [cytosol] + Selenate [cytosol]. Selenatenate transport via ABC system (periplasm), no gene assigned.
- Menaquinol 8 + Selenate → H2O + Menaquinone 8 + Selenite in the cytosol. Selenate reductase, no gene assigned.
- 2 H+ [periplasm] + Selenate [periplasm] → 2 H+ [cytosol] + Selenate [cytosol]. Selenate transport via proton symport (periplasm), no gene assigned.
- ATP [cytosol] + H2O [cytosol] + Selenite [periplasm] → ADP [cytosol] + H+ [cytosol] + Phosphate [cytosol] + Selenite [cytosol]. Selenite ABC transporter (periplasm), no gene assigned.
- H+ [periplasm] + Selenite [periplasm] → H+ [cytosol] + Selenite [cytosol]. Selenite transport via proton symport (periplasm), no gene assigned.
- H+ [periplasm] + Sulfate [periplasm] → H+ [cytosol] + Sulfate [cytosol]. Sulfate transport in via proton symport (periplasm to cytoplasm), no gene assigned.
- ATP [cytosol] + H2O [cytosol] + Sulfate [periplasm] → ADP [cytosol] + H+ [cytosol] + Phosphate [cytosol] + Sulfate [cytosol]. Sulfate transport via ABC system (periplasm) (EC 3.6.3.25), no gene assigned.
- ATP [cytosol] + H2O [cytosol] + Thiosulfate [periplasm] → ADP [cytosol] + H+ [cytosol] + Phosphate [cytosol] + Thiosulfate [cytosol]. Thiosulfate transport via ABC system (periplasm) (EC 3.6.3.25), no gene assigned.
- ATP [cytosol] + Cadmium [cytosol] + H2O [cytosol] → ADP [cytosol] + Cadmium [periplasm] + H+ [cytosol] + Phosphate [cytosol]. Cadmium (Cd+2) ABC transporter (periplasm) (EC 3.6.3.3, 3.6.3.46), no gene assigned.
- Cadmium [periplasm] → Cadmium [cytosol]. Cadmium (+2) transport in via permease (no H+), no gene assigned.
- Cadmium [cytosol] + H+ [periplasm] → Cadmium [periplasm] + H+ [cytosol]. Cadmium (Cd+2) transport out via proton antiport (periplasm), no gene assigned.
- 2 Chloride [cytosol] + H+ [periplasm] → 2 Chloride [periplasm] + H+ [cytosol]. Chloride transport out via proton antiport (2:1) (periplasm), no gene assigned.
- Chloride [periplasm] → Chloride [cytosol]. Chloride ion transport in via diffusion (periplasm), no gene assigned.
- ATP [cytosol] + Co2+ [cytosol] + H2O [cytosol] → ADP [cytosol] + Co2+ [periplasm] + H+ [cytosol] + Phosphate [cytosol]. Cobalt (Co+2) ABC transporter (periplasm), no gene assigned.
- Co2+ [periplasm] → Co2+ [cytosol]. Cobalt transport in via permease (no H+), no gene assigned.
- Co2+ [cytosol] + H+ [periplasm] → Co2+ [periplasm] + H+ [cytosol]. Cobalt (Co+2) transport out via proton antiport (periplasm), no gene assigned.
- ATP [cytosol] + Co2+ [periplasm] + H2O [cytosol] → ADP [cytosol] + Co2+ [cytosol] + H+ [cytosol] + Phosphate [cytosol]. Cobalt II transport via ABC system periplasm I, no gene assigned.
- ATP [cytosol] + H2O [cytosol] + Potassium [periplasm] → ADP [cytosol] + H+ [cytosol] + Potassium [cytosol] + Phosphate [cytosol]. Potassium ABC transporter (periplasm) (EC 3.6.3.10, 3.6.3.12), no gene assigned.
- H+ [periplasm] + Potassium [cytosol] → H+ [cytosol] + Potassium [periplasm]. Potassium transport out via proton antiport (periplasm), no gene assigned.
- H+ [periplasm] + Potassium [periplasm] → H+ [cytosol] + Potassium [cytosol]. Potassium transport in via proton symport (periplasm), no gene assigned.
- 2 H+ [periplasm] + Magnesium [cytosol] → 2 H+ [cytosol] + Magnesium [periplasm]. Magnesium (Mg+2) transport in/out via proton antiport (periplasm), no gene assigned.
- Magnesium [periplasm] → Magnesium [cytosol]. Magnesium (+2) transport in via diffusion, no gene assigned.
- ATP [cytosol] + H2O [cytosol] + Magnesium [periplasm] → ADP [cytosol] + H+ [cytosol] + Magnesium [cytosol] + Phosphate [cytosol]. Magnesium (Mg+2) ABC transporter (ubtake, periplasm) (EC 3.6.3.2), no gene assigned.
- H+ [periplasm] + Manganese [cytosol] → H+ [cytosol] + Manganese [periplasm]. Manganese (Mn+2) transport out via proton antiport (periplasm), no gene assigned.
- Manganese [periplasm] → Manganese [cytosol]. Manganese transport in via permease (no H+), no gene assigned.
- ATP [cytosol] + H2O [cytosol] + Manganese [periplasm] → ADP [cytosol] + H+ [cytosol] + Manganese [cytosol] + Phosphate [cytosol]. Manganese Mn2 transport via ABC system periplasm (EC 3.6.3.35), no gene assigned.
- ATP [cytosol] + H2O [cytosol] + Nickel [cytosol] → ADP [cytosol] + H+ [cytosol] + Nickel [periplasm] + Phosphate [cytosol]. Nickle (Ni+2) ABC transporter (periplasm) (EC 3.6.3.24), no gene assigned.
- Nickel [periplasm] → Nickel [cytosol]. Nickel (+2) transport in via permease (no H+), no gene assigned.
- H+ [periplasm] + Nickel [cytosol] → H+ [cytosol] + Nickel [periplasm]. Nickle (Ni+2) transport out via proton antiport (periplasm), no gene assigned.
- ATP [cytosol] + H2O [cytosol] + Nickel [periplasm] → ADP [cytosol] + H+ [cytosol] + Nickel [cytosol] + Phosphate [cytosol]. Nickel transport via ABC system (uptake, periplasm) (EC 3.6.3.24), no gene assigned.
- H+ [periplasm] + Nitrite [periplasm] → H+ [cytosol] + Nitrite [cytosol]. Nitrite transport in via proton symport, reversible (periplasm), no gene assigned.
- Nitrite [cytosol] + Nitrate [periplasm] → Nitrite [periplasm] + Nitrate [cytosol]. Nitrate transport in via nitrite antiport (periplasm), no gene assigned.
- ATP [cytosol] + H2O [cytosol] + Zinc [cytosol] → ADP [cytosol] + H+ [cytosol] + Phosphate [cytosol] + Zinc [periplasm]. Zinc (Zn+2) ABC transporter, efflux (periplasm) (EC 3.6.3.5), no gene assigned.
- Zinc [periplasm] → Zinc [cytosol]. Zinc transport in via permease (no H+), no gene assigned.
- H+ [periplasm] + Zinc [cytosol] → H+ [cytosol] + Zinc [periplasm]. Zinc (Zn+2) transport out via proton antiport (periplasm), no gene assigned.
- ATP [cytosol] + H2O [cytosol] + Zinc [periplasm] → ADP [cytosol] + H+ [cytosol] + Phosphate [cytosol] + Zinc [cytosol]. Zinc (Zn+2) transport via ABC system (periplasm) (EC 3.6.3.5), no gene assigned.
Boundary reactions, periplasm, leaves the system: 2-3-dihydroxybenzoylserine trimer; Salmochelin-S2.
Boundary reactions, extracellular space, both ways: Selenite; Selenate.

Subsystem: Inorganic Ion Transport and Metabolism